# Cardiolipin Biosynthesis CL(14:1(11Z)/16:0/18:0/18:1(9Z)) (SMP0009159, PW010017)

Organism: Saccharomyces cerevisiae
Category: Metabolite Pathway / Metabolic

## Summary
The biosynthesis of cardiolipin (CL) begins in the endoplasmic reticulum. Glycerone phosphate interacts with an NADPH resulting in the release of NADP and glycerol 3-phosphate. Glycerol 3-phosphate reacts with glycerol-3-phosphate O-acyltransferase resulting in the release of 1-acyl-sn-glycerol 3-phosphate (lysophosphatidic acid or LysoPA). The resulting compound reacts with an acyl-CoA via lysophosphatidate acyltransferase, resulting in the release of a phosphatidic acid (PA or 1,2-diacyl-sn-glycerol 3-phosphate). Phosphatidic acid is transported to the mitochondrial outer membrane. Once in, it gets transported into the mitochondrial inner membrane. The phosphatidic acid reacts with cytidine triphosphate through a phosphatidate cytidyltransferase resulting in the release of a CDP-diacylglycerol (CDP-DG). The resulting compound reacts with a glycerol 3-phosphate through a CDP-diacylglycerol-glycerol-3-phosphate 3-phosphatidyltransferase resulting in the release of cytidine monophosphate and phosphatidylglycerophosphate (PGP). PGP reacts with phosphatidylglycerophosphatase GEP4 resulting in the release of phosphatidylglycerol (PG). PG reacts with a CDP-DG through a cardiolipin synthase resulting in the release of CL and cytidine monophosphate. Cardiolipin remodelling begins with the removal of an acyl chain to form 1-monolysocardiolipin (1-MLCL) via the lipase Cld1p. This is followed by the enzyme Taz1p transferring an acyl chain from a phospholipid (e.g. phosphatidylcholine) to reform cardiolipin.

## Steps
1. Hydrogen Ion + Glycerone phosphate + NADPH => NADP + Glycerol 3-phosphate
2. (2E)-Hexadecenoyl-CoA + Glycerol 3-phosphate => Coenzyme A + 1-palmitoylglycerol 3-phosphate; catalyst: Glycerol-3-phosphate O-acyltransferase (GPT2, SCT1)
3. Palmityl-CoA + 1-palmitoylglycerol 3-phosphate => Coenzyme A + PA(14:1(11Z)/16:0); catalyst: oleoyl-CoA: lysophosphatidate acyltransferase (LOA1, ALE1, TGL4, SLC1, TGL5)
4. Transport: PA(14:1(11Z)/16:0) [Mitochondrial Outer Membrane] => PA(14:1(11Z)/16:0) [Inner Membrane]; transporter: Ups1/Mdm35p heterodimer (UPS1, MDM35)
5. Transport: PA(14:1(11Z)/16:0) [Endoplasmic Reticulum] => PA(14:1(11Z)/16:0) [Mitochondrial Outer Membrane]; transporter: ERMES COMPLEX (MMM1, MDM12, MDM10, MDM34)
6. PA(14:1(11Z)/16:0) + Cytidine triphosphate + Hydrogen Ion => CDP-DG(14:1(11Z)/16:0) + Pyrophosphate; catalyst: Phosphatidate cytidylyltransferase (CDS1, TAM41); EC 2.7.7.41
7. CDP-DG(14:1(11Z)/16:0) + Glycerol 3-phosphate => Cytidine monophosphate + PGP(14:1(11Z)/16:0) + Hydrogen Ion; catalyst: CDP-diacylglycerol--glycerol-3-phosphate 3-phosphatidyltransferase (PGS1); EC 2.7.8.5
8. Water + PGP(14:1(11Z)/16:0) => PG(14:1(11Z)/16:0) + Phosphate; catalyst: Phosphatidylglycerophosphatase GEP4, mitochondrial (GEP4); EC 3.1.3.27
9. CDP-DG(18:0/18:1(9Z)) + PG(14:1(11Z)/16:0) => Cytidine monophosphate + CL(14:1(11Z)/16:0/18:0/18:1(9Z)) + Hydrogen Ion; catalyst: Cardiolipin synthase (CMP-forming) (CRD1); EC 2.7.8.41
10. CL(14:1(11Z)/16:0/18:0/18:1(9Z)) => CL(14:1(11Z)/16:0/18:0/18:1(9Z)) (the change is not specified)
11. CL(14:1(11Z)/16:0/18:0/18:1(9Z)) => 1-MLCL(0:0/16:0/16:0/16:0); catalyst: lipase Cldp1 (CENPK1137D_3078)
12. 1-MLCL(0:0/16:0/16:0/16:0) => 2-MLCL(16:0/16:0/16:0/0:0)
13. 2-MLCL(16:0/16:0/16:0/0:0) => 2-MLCL(16:0/16:0/16:0/0:0) (the change is not specified)
14. 2-MLCL(16:0/16:0/16:0/0:0) => CL(14:1(11Z)/16:0/18:0/18:1(9Z)); catalyst: transacylase Taz1p (CENPK1137D_1833)

## Proteins
Glycerol-3-phosphate O-acyltransferase 2 (GPT2, P36148); Glycerol-3-phosphate O-acyltransferase 1 (SCT1, P32784); acyl-CoA:lyso-phospholipid acyltransferase (ALE1, Q08548); Probable 1-acyl-sn-glycerol-3-phosphate acyltransferase (SLC1, P33333); Lipase 4 (TGL4, P36165); Lysophosphatidic acid:oleoyl-CoA acyltransferase 1 (LOA1, Q06508); Lipase 5 (TGL5, Q12043); CDP-diacylglycerol--glycerol-3-phosphate 3-phosphatidyltransferase (PGS1, P25578); Phosphatidate cytidylyltransferase, mitochondrial (TAM41, P53230); Phosphatidylglycerophosphatase GEP4, mitochondrial (GEP4, P38812); Protein UPS1, mitochondrial (UPS1, Q05776); Mitochondrial distribution and morphology protein 34 (MDM34, P53083); Phosphatidate cytidylyltransferase (CDS1, P38221); Mitochondrial distribution and morphology protein 35 (MDM35, O60200); Maintenance of mitochondrial morphology protein 1 (MMM1, P41800); Mitochondrial distribution and morphology protein 10 (MDM10, P18409); Mitochondrial distribution and morphology protein 12 (MDM12, Q92328); Cardiolipin synthase (CMP-forming) (CRD1, Q07560); lipase Cldp1 (CENPK1137D_3078, N1P9W4); transacylase Taz1p (CENPK1137D_1833, N1NWI7)

## Metabolites
(2E)-Hexadecenoyl-CoA; 1-MLCL(0:0/16:0/16:0/16:0); 1-palmitoylglycerol 3-phosphate; 2-MLCL(16:0/16:0/16:0/0:0); CDP-DG(14:1(11Z)/16:0); CDP-DG(18:0/18:1(9Z)); CL(14:1(11Z)/16:0/18:0/18:1(9Z)); Coenzyme A; Cytidine monophosphate; Cytidine triphosphate; Glycerol 3-phosphate; Glycerone phosphate; Hydrogen Ion; NADP; NADPH; PA(14:1(11Z)/16:0); PG(14:1(11Z)/16:0); PGP(14:1(11Z)/16:0); Palmityl-CoA; Phosphate; Pyrophosphate; Water

## References
PMID 8196651, PMID 7961476, PMID 15210723, PMID 7476212, PMID 8789261, PMID 9169874, PMID 11544256, PMID 8196765, PMID 24374639, PMID 7608137, PMID 1332308, PMID 8972579, PMID 8203164